Pathway: beta-Lactam resistance - Acinetobacter baumannii AB5075-UW
KEGG pathway aban01501
Organism: Acinetobacter baumannii AB5075-UW (Prokaryotes > Bacteria > other Gammaproteobacteria > Acinetobacter)
Projected from a reference pathway through KEGG orthologs, so not all of it need apply to this organism.
Class: Human Diseases > Drug resistance: antimicrobial

## Interactions and regulation (reference wiring, genes placed by orthology)
  Key: -> activation, -| inhibition, => induced expression, =| repressed expression, --- binding, -+- dissociation, ..> indirect effect, -/- lost interaction, ... state change.
  ABUW_1731 [adeN] =| nolF/adeI; nolG/adeJ/ABUW_0922 [acrB]; adeK/ABUW_3364 [oprM]
  adeS -> adeA; adeB; adeC (indirect effect)
  ampC -| beta-Lactam antibiotics
  beta-Lactam antibiotics -| ABUW_0289 [mrcA]; mrdA; ftsI; the complex of nolG group (nolG, adeJ, adeB, ABUW_0922 [acrB]) + nolF/adeI/adeA + tolC group (tolC, adeK, adeC, ABUW_0968 [tolC], ABUW_3364 [oprM])
  beta-Lactam antibiotics -> ABUW_1134 [ampG] (indirect effect)
  ABUW_1134 [ampG] -> nagZ (indirect effect)
  ABUW_0563 [blaOXA-23]/bla-OXA-69 -| beta-Lactam antibiotics
  ABUW_4052 [blaGES] -| beta-Lactam antibiotics
  adeR -> adeA; adeB; adeC (indirect effect)

## Genes
  ABUW_1134: major facilitator superfamily MFS_1 [K08218]
  nagZ (ABUW_3386): (GenBank) N-acetyl-beta-glucosaminidase [K01207; EC 3.2.1.52]
  ABUW_1731: transcriptional regulator, TetR family [K18137]
  nolF (ABUW_0676): (GenBank) multidrug efflux protein [K03585]
  adeI (ABUW_0844): (GenBank) multidrug efflux protein AdeI [K03585]
  nolG (ABUW_0675): (GenBank) multidrug efflux protein [K18138]
  adeJ (ABUW_0843): (GenBank) multidrug efflux protein AdeJ [K18138]
  ABUW_0922: multidrug efflux protein [K18138]
  adeK (ABUW_0842): (GenBank) multidrug efflux protein AdeK [K18139]
  ABUW_3364: RND efflux system, outer membrane lipoprotein, NodT family [K18139]
  adeS (ABUW_1972): (GenBank) AdeS [K18143; EC 2.7.13.3]
  adeR (ABUW_1973): (GenBank) AdeR [K18144]
  adeA (ABUW_1974): (GenBank) multidrug efflux protein AdeA [K18145]
  adeB (ABUW_1975): (GenBank) multidrug efflux protein AdeB [K18146]
  adeC (ABUW_1976): (GenBank) multidrug efflux protein AdeC [K18147]
  ABUW_0968: putative RND family drug transporter [K12340]
  tolC (ABUW_3620): (GenBank) type I secretion outer membrane protein [K12340]
  ABUW_0289: penicillin-binding protein 1A [K05366; EC 2.4.99.28, 3.4.16.4]
  mrdA (ABUW_2876): (GenBank) penicillin-binding protein 2 [K05515; EC 3.4.16.4]
  ftsI (ABUW_0283): (GenBank) peptidoglycan glycosyltransferase [K03587; EC 3.4.16.4]
  ABUW_4052: bla(GES-14) [K18970; EC 3.5.2.6]
  ampC (ABUW_1194): (GenBank) beta-lactamase ADC7 [K20319; EC 3.5.2.6]
  ABUW_0563: beta-lactamase OXA-23 [K18793; EC 3.5.2.6]
  bla-OXA-69 (ABUW_2300): (GenBank) carbapenem-hydrolyzing oxacillinase OXA-69 [K18794; EC 3.5.2.6]

## Modules complete in this genome
  Multidrug resistance, efflux pump AdeABC (M00649)
  Carbapenem resistance (M00851)
